Organism: Mus musculus
Category: Metabolite Pathway / Metabolic

Summary
A triglyceride (TG, triacylglycerol, TAG, or triacylglyceride) is an ester derived from glycerol and three fatty acids. Triglycerides are the main constituents of body fat in humans and other animals, as well as vegetable fat. They are also present in the blood to enable the bidirectional transference of adipose fat and blood glucose from the liver, and are a major component of human skin oils. (Wikipedia) De novo biosynthesis of triglycerides is also known as the phosphatidic acid pathway, and it is mainly associated with the liver and adipose tissue. All membrane-localized enzymes are coloured dark green in the image. First, dihydroxyacetone phosphate (or glycerone phosphate) from glycolysis is used by the cytosolic enzyme glycerol-3-phosphate dehydrogenase [NAD(+)] to synthesize sn-glycerol 3-phosphate. Second, the mitochondrial outer membrane enzyme glycerol-3-phosphate acyltransferase esterifies an acyl-group to the sn-1 position of sn-glycerol 3-phosphate to form 1-acyl-sn-glycerol 3-phosphate (lysophosphatidic acid or LPA). The next three steps are localized to the endoplasmic reticulum membrane. The enzyme 1-acyl-sn-glycerol-3-phosphate acyltransferase converts LPA into phosphatidic acid (1,2-diacyl-sn-glycerol 3-phosphate) by esterifying an acyl-group to the sn-2 position of the glycerol backbone. Next, magnesium-dependent phosphatidate phosphatase catalyzes the conversion of phosphatidic acid into diacylglycerol. Last, the enzyme diacylglycerol O-acyltransferase synthesizes triacylglycerol from diacylglycerol and a fatty acyl-CoA.

Proteins
Glycerol-3-phosphate dehydrogenase [NAD(+)], cytoplasmic (Gpd1, P13707)

Metabolites
Anteisoheneicosanoyl-CoA; Coenzyme A; DG(i-21:0/a-21:0/0:0); Dihydroxyacetone phosphate; Glycerol 3-phosphate; Hydrogen Ion; Isoheneicosanoyl-CoA; Isotetracosanoyl-CoA; LysoPA(i-21:0/0:0); NAD; NADH; PA(i-21:0/a-21:0); Phosphate; TG(i-21:0/a-21:0/i-24:0); Water

Reactions among these elements
1. Dihydroxyacetone phosphate + NADH => Glycerol 3-phosphate + NAD; catalysed by Glycerol-3-phosphate dehydrogenase [NAD(+)], cytoplasmic (Gpd1)
2. Isoheneicosanoyl-CoA + Glycerol 3-phosphate => Coenzyme A + LysoPA(i-21:0/0:0); catalysed by Glycerol-3-phosphate acyltransferase (Gpam)
3. LysoPA(i-21:0/0:0) + Anteisoheneicosanoyl-CoA => Coenzyme A + PA(i-21:0/a-21:0); catalysed by 1-Acyl-sn-glycerol-3-phosphate acyltransferase
4. PA(i-21:0/a-21:0) + Water => DG(i-21:0/a-21:0/0:0) + Phosphate; catalysed by Phosphatidate phosphatase
5. DG(i-21:0/a-21:0/0:0) + Isotetracosanoyl-CoA => TG(i-21:0/a-21:0/i-24:0) + Coenzyme A; catalysed by Diacylglycerol O-acyltransferase

References
PMID 3027100, PMID 3755721, PMID 3015943, PMID 1721057, PMID 16682971, PMID 16141072, PMID 9299423, PMID 14656967, PMID 15367102, PMID 11792863, PMID 11138012, PMID 9789033

Pathway: De Novo Triacylglycerol Biosynthesis TG(i-21:0/a-21:0/i-24:0) (SMP0148433)